Lactobacillus salivarius NIAS840 (Tjmoutinho/Lactobacillus): Fructose and mannose metabolism
Organism: Ligilactobacillus salivarius NIAS840
8 reactions and 10 genes.
The model file names no subsystems; reactions are grouped by the subsystem or pathway that their identifiers have in BiGG, VMH, KEGG or MetaCyc, so a group may be only a fragment of its pathway.

reaction | equation | compartment | EC | gene rule | PMID
D-sorbitol-6-phosphate:NAD 2-oxidoreductase | NAD + Sorbitol 6-phosphate <=> NADH + H+ + D-fructose-6-phosphate | cytosol | 1.1.1.140 | (1029822_._3_._peg_._1796 or 1029822_._3_._peg_._1844) or (1029822_._3_._peg_._1796 or 1029822_._3_._peg_._1844) | -
ATP:6-deoxy-L-galactose 1-phosphotransferase | ATP + L-Fucose <=> ADP + H+ + L-Fucose 1-phosphate | cytosol | 2.7.1.52 | 1029822_._3_._peg_._127 | -
ATP:D-fructose 1-phosphotransferase | ATP + D-Fructose <=> ADP + H+ + D-fructose-1-phosphate | cytosol | 2.7.1.3 | 1029822_._3_._peg_._506 | -
ATP:D-fructose-1-phosphate 6-phosphotransferase | ATP + D-fructose-1-phosphate <=> ADP + H+ + D-fructose-1,6-bisphosphate | cytosol | 2.7.1.56 | 1029822_._3_._peg_._127 or 1029822_._3_._peg_._788 | -
D-Fructose 1-phosphate D-glyceraldehyde-3-phosphate-lyase | D-fructose-1-phosphate <=> Glycerone-phosphate + D-Glyceraldehyde | cytosol | 4.1.2.13 | 1029822_._3_._peg_._814 | -
L-Rhamnulose-1-phosphate lactaldehyde-lyase | L-Rhamnulose 1-phosphate <=> Glycerone-phosphate + L-Lactaldehyde | cytosol | 4.1.2.19 | 1029822_._3_._peg_._1858 or 1029822_._3_._peg_._480 | -
ATP:D-glyceraldehyde 3-phosphotransferase | ATP + D-Glyceraldehyde <=> ADP + H+ + Glyceraldehyde3-phosphate | cytosol | 2.7.1.28 | 1029822_._3_._peg_._670 | -
D-Mannose 6-phosphate 1,6-phosphomutase | D-mannose-6-phosphate <=> D-Mannose1-phosphate | cytosol | 5.4.2.8 | 1029822_._3_._peg_._1502 | -

Genes: 1029822_._3_._peg_._670, 1029822_._3_._peg_._127, 1029822_._3_._peg_._788, 1029822_._3_._peg_._1796, 1029822_._3_._peg_._1844, 1029822_._3_._peg_._506, 1029822_._3_._peg_._814, 1029822_._3_._peg_._1858, 1029822_._3_._peg_._480, 1029822_._3_._peg_._1502